Streptomycin biosynthesis in Bacillus licheniformis (strain DSM 13 / ATCC 14580)
Subsystem of Path2Models BMID000000142307, a genome-scale metabolic model of Bacillus licheniformis (strain DSM 13 / ATCC 14580). It holds 4 reactions and 4 genes.
The model assigns no subsystems; reactions are grouped by the KEGG pathway of their KEGG reaction, so a group may be only a fragment of its pathway. Arrows are two-way because the pipeline did not curate directions.

1. ATP:D-glucose 6-phosphotransferase, EC 2.7.1.1, 2.7.1.2
   H(+) + beta-D-glucose 6-phosphate(2-) + ADP ⇌ ATP + D-glucopyranose  (intracellular)
   Genes: BLi02660

2. 1D-myo-Inositol 3-phosphate phosphohydrolase, EC 3.1.3.25
   H2O + 1D-myo-inositol 3-phosphate(2-) ⇌ myo-inositol + phosphate  (intracellular)
   Genes: BLi01685

3. myo-Inositol:NAD+ 2-oxidoreductase, EC 1.1.1.18
   H(+) + NADH(2-) + 2,4,6/3,5-pentahydroxycyclohexanone ⇌ myo-inositol + NAD(+)  (intracellular)
   Genes: BLi04245

4. alpha-D-Glucose 1-phosphate 1,6-phosphomutase, EC 5.4.2.2, 5.4.2.5
   beta-D-glucose 6-phosphate(2-) ⇌ alpha-D-glucose 1-phosphate(2-)  (intracellular)
   Genes: BLi00997

Genes: BLi02660, BLi01685, BLi00997, BLi04245